Pathway: Nitrogen cycle - Bacillus sp. JS
KEGG pathway bjs01310
Organism: Bacillus sp. JS (Prokaryotes > Bacteria > Bacilli > Bacillus)
Genes are placed on KEGG's reference pathway by orthology. The organism may not use every step.
Class: Pathway map

This map is essentially the same as map00910 Nitrogen metabolism, but an emphasis here is how chemical compounds are transformed as a biogeochemical cycle and how different microorganisms are involved in specific transformation processes represented by KEGG module M numbers. They include: nitrogen fixation of converting atmospheric nitrogen to ammonia by diazotrophs, such as Rhizobium and Klebsiella, nitrification or oxidation of ammonia to nitrite and nitrate by denitrifying bacteria, such as Nitrosospira, denitrification or reduction of nitrate ultimately to molecular nitrogen by denitrifying bacteria, such as Pseudomonas, dissimilatory nitrate reduction from nitrate to ammonia by many bacteria including Enterobacteria, and annamox or anaerobic ammonium oxidation for conversion of nitrite and ammonium ion directly to molecular nitrogen by certain Planctomycetota. In the nitrogen cycle, eukaryotes are involved only in the energy-consuming assimilatory nitrate reduction. More details of organism groups responsible for each transformation step can be viewed from Taxonomy mapping.

Assimilatory nitrate reduction, nitrate => ammonia (module M00531, complete in this genome):
1) Nitrate => Nitrite. Nitrite + Acceptor + H2O <=> Nitrate + Reduced acceptor (R00798, EC 1.7.99.-). Catalysed by nitrate reductase / nitrite oxidoreductase, alpha subunit: MY9_3813; nitrate reductase / nitrite oxidoreductase, beta subunit: MY9_3812; assimilatory nitrate reductase catalytic subunit: MY9_0341; nitrate reductase gamma subunit: MY9_3810.
2) Nitrite => Ammonia. Ammonia + 3 NAD+ + 2 H2O <=> Nitrite + 3 NADH + 3 H+ (R00787, EC 1.7.1.4). Catalysed by nitrite reductase [NAD(P)H] small subunit: MY9_0339; nitrite reductase [NAD(P)H] large subunit: MY9_0340, MY9_0342. Alternatively: Ammonia + 3 NADP+ + 2 H2O <=> Nitrite + 3 NADPH + 3 H+ (R00789, EC 1.7.1.4). Catalysed by nitrite reductase [NAD(P)H] small subunit: MY9_0339; nitrite reductase [NAD(P)H] large subunit: MY9_0340, MY9_0342.

Further reactions:
* Nitrate => Nitrite. Nitrate + Hydroquinone <=> Nitrite + Quinone + H2O (R09497, EC 1.7.5.1). Catalysed by nitrate reductase / nitrite oxidoreductase, alpha subunit: MY9_3813; nitrate reductase / nitrite oxidoreductase, beta subunit: MY9_3812; nitrate reductase gamma subunit: MY9_3810.

Modules complete in this genome:
* Assimilatory nitrate reduction, nitrate => ammonia (M00531)
